AGORA2 Streptococcus mutans N3209: Nucleotide interconversion
Organism: Streptococcus mutans N3209
54 reactions and 46 genes.

1. Adenylate Kinase (ADK1), EC 2.7.4.3
   AMP + ATP ⇌ 2 ADP  (cytosol)
   Genes: 857125.3.778_17.peg
   Rhea 12976; KEGG R00127; MetaNetX MNXR95450

2. adenylate kinase (dTTP) (ADK10)
   AMP + dTTP ⇌ ADP + dTDP  (cytosol)
   Genes: 857125.3.778_17.peg

3. Adentylate Kinase (GTP) (ADK3), EC 2.7.4.10, 2.7.4.4
   AMP + GTP ⇌ ADP + GDP  (cytosol)
   Genes: 857125.3.778_17.peg
   MetaNetX MNXR95452

4. Adenylate Cyclase (ADNCYC), EC 4.6.1.1
   ATP → 3,5-cyclic AMP(1-) + Diphosphate  (cytosol)
   Genes: (SMU75_RS03945 or WP_002262290.1) or (WP_002262290.1 or SMU75_RS03945)
   Rhea 15392; KEGG R00089; MetaNetX MNXR95444

5. ADPribose Diphosphatase (ADPRDP), EC 3.6.1.13
   ADPribose + Water → AMP + 2 proton + alpha-D-Ribose 5-phosphate  (cytosol)
   Genes: WP_002263556.1 or SMU75_RS03345 or SMU75_RS01200 or I6L88_RS01585
   MetaNetX MNXR95480

6. Adenylosuccinate Synthase (ADSS), EC 6.3.4.4
   L-aspartate + GTP + IMP → N6-(1,2-Dicarboxyethyl)-AMP + GDP + 2 proton + hydrogenphosphate  (cytosol)
   Genes: 857125.3.1036.peg
   Rhea 15756; KEGG R01135; MetaNetX MNXR95495

7. 3, 5-Bisphosphate Nucleotidase (BPNT), EC 3.1.3.7, 3.1.3.97
   Water + adenosine 3,5-bismonophosphate(4-) → AMP + hydrogenphosphate  (cytosol)
   Rhea 10043; KEGG R00188; MetaNetX MNXR96321

8. CTP Synthase (NH3) (CTPS1), EC 6.3.4.2
   ATP + Ammonium + UTP → ADP + CTP + 2 proton + hydrogenphosphate  (cytosol)
   Genes: SMU75_RS02110 or (WP_002271220.1 or SMU75_RS02645)
   Rhea 16600; KEGG R00571; MetaNetX MNXR96944

9. adenylate kinase (CTP) (ADK5)
   AMP + CTP ⇌ ADP + CDP  (cytosol)
   Genes: 857125.3.778_17.peg

10. Cytidylate Kinase (CMP) (CYTK1), EC 2.7.4.14, 2.7.4.25
   ATP + CMP ⇌ ADP + CDP  (cytosol)
   Genes: SMU75_RS03585 or WP_002266688.1
   Rhea 11603; KEGG R00512; MetaNetX MNXR97047

11. Ribonucleoside-Diphosphate Reductase (CDP) (RNDR3), EC 1.17.4.1
   CDP + Reduced thioredoxin → dCDP + Water + Oxidized thioredoxin  (cytosol)
   Genes: SMU75_RS05840 and SMU75_RS00265 and SMU75_RS05845
   KEGG R02024; MetaNetX MNXR104064

12. adenylate kinase (dCTP) (ADK8)
   AMP + dCTP ⇌ ADP + dCDP  (cytosol)
   Genes: 857125.3.778_17.peg

13. Cytidylate Kinase (dCMP) (CYTK2), EC 2.7.4.13, 2.7.4.14, 2.7.4.25
   ATP + dCMP ⇌ ADP + dCDP  (cytosol)
   Genes: WP_002266688.1 or SMU75_RS03585
   Rhea 25097; KEGG R01665; MetaNetX MNXR97053

14. ribonucleoside-triphosphate reductase (CTP) (RNTR3), EC 1.17.4.2
   CTP + Reduced thioredoxin → dCTP + Water + Oxidized thioredoxin  (cytosol)
   Genes: SMU75_RS07845
   KEGG R02022; MetaNetX MNXR104076

15. ATPcytidine 5-Phosphotransferase (CYTDK1), EC 2.7.1.213, 2.7.1.48
   ATP + Cytidine → ADP + CMP + proton  (cytosol)
   Genes: SMU75_RS01620 or WP_002262709.1
   Rhea 24677; KEGG R00513; MetaNetX MNXR97041

16. cytidine kinase (GTP) (CYTDK2), EC 2.7.1.213, 2.7.1.48
   Cytidine + GTP → CMP + GDP + proton  (cytosol)
   Genes: SMU75_RS01620 or WP_002262709.1
   Rhea 28165; KEGG R00517; MetaNetX MNXR97042

17. ITPcytidine 5-phosphotransferase (CYTDK3), EC 2.7.4.14
   Cytidine + ITP(3-) → CMP + proton + IDP(3-)  (cytosol)
   Genes: WP_002266688.1 or SMU75_RS03585
   MetaNetX MNXR73711

18. UTPcytidine 5-phosphotransferase (CYTDK4), EC 2.7.1.48
   Cytidine + UTP → CMP + proton + UDP  (cytosol)
   Genes: SMU75_RS01620 or WP_002262709.1
   MetaNetX MNXR73672

19. Deoxyguanylate Kinase (dGMP:ATP) (DGK1), EC 2.7.4.12, 2.7.4.13, 2.7.4.8
   ATP + dGMP ⇌ ADP + dGDP  (cytosol)
   Genes: (SMU75_RS06565 or gmk) or (SMU75_RS06565 or gmk)
   Rhea 12700; KEGG R02090; MetaNetX MNXR97320

20. adenylate kinase (dGTP) (ADK9)
   AMP + dGTP ⇌ ADP + dGDP  (cytosol)
   Genes: 857125.3.778_17.peg

21. Deoxyuridine Kinase (ATP:Deoxyuridine) (DURIK1), EC 2.7.1.145, 2.7.1.21
   ATP + Deoxyuridine → ADP + dUMP + proton  (cytosol)
   Genes: WP_002262254.1 or SMU75_RS04125
   Rhea 28209; KEGG R02099; MetaNetX MNXR97817

22. Thymidylate Synthase (TMDS), EC 2.1.1.45
   dUMP + 5,10-Methylenetetrahydrofolate → 7,8-Dihydrofolate + dTMP  (cytosol)
   Genes: 857125.3.978_20.peg
   KEGG R02101; MetaNetX MNXR104889

23. DTMP Kinase (DTMPK), EC 2.7.4.12, 2.7.4.13, 2.7.4.9
   ATP + dTMP → ADP + dTDP  (cytosol)
   Genes: SMU75_RS00960 or WP_002279137.1
   Rhea 13520; KEGG R02094; MetaNetX MNXR97804

24. ATP:dUMP Phosphotransferase (URIDK3), EC 3.2.1.18
   ATP + dUMP ⇌ ADP + dUDP  (cytosol)
   Genes: (SMU75_RS06565 or gmk) or WP_002279137.1
   MetaNetX MNXR70065

25. adenylate kinase (dUTP) (ADK11)
   AMP + dUTP ⇌ ADP + dUDP  (cytosol)
   Genes: 857125.3.778_17.peg

26. Deoxyuridine Phosphorylase (DURIPP), EC 2.4.2.1, 2.4.2.2, 2.4.2.3, 2.4.2.4
   Deoxyuridine + hydrogenphosphate ⇌ 2-Deoxy-D-ribose 1-phosphate + uracil  (cytosol)
   Genes: (SMU75_RS01715 or SMU75_RS01725) or (WP_002273915.1 or SMU75_RS09020) or (WP_002263785.1 or WP_002264102.1 or WP_002289755.1)
   Rhea 22827; KEGG R02484; MetaNetX MNXR97818

27. IMP Dehydrogenase (IMPD), EC 1.1.1.205
   Water + IMP + Nicotinamide adenine dinucleotide → proton + Nicotinamide adenine dinucleotide - reduced + Xanthosine 5-phosphate  (cytosol)
   Genes: 857125.3.1075_19.peg
   Rhea 11711; KEGG R01130; MetaNetX MNXR100830

28. GMP Synthase (GMPS2), EC 6.3.5.2
   ATP + L-glutamine + Water + Xanthosine 5-phosphate → AMP + L-glutamate + GMP + 2 proton + Diphosphate  (cytosol)
   Genes: 857125.3.161_17.peg
   Rhea 11683; KEGG R01231; MetaNetX MNXR100384

29. Guanylate Kinase (GMP:ATP) (GK1), EC 2.7.4.8
   ATP + GMP ⇌ ADP + GDP  (cytosol)
   Genes: (gmk or SMU75_RS06565) or (SMU75_RS06565 or gmk)
   Rhea 20783; KEGG R00332; MetaNetX MNXR100144

30. guanylate kinase (GMPdATP) (GK2), EC 2.7.4.8
   dATP + GMP ⇌ dADP + GDP  (cytosol)
   Genes: SMU75_RS06565 or gmk
   MetaNetX MNXR69139

31. adenylate kinase (dATP) (ADK7)
   AMP + dATP ⇌ ADP + dADP  (cytosol)
   Genes: 857125.3.778_17.peg

32. ATP:AMP Phosphotransferase Ec:2.7.4.11 (r0345)
   ATP + dAMP(2-) ⇌ ADP + dADP  (cytosol)
   Genes: I6L88_RS07980 or SMU75_RS05490
   MetaNetX MNXR68634

33. 5-Nucleotidase (GMP) (NTD9), EC 3.1.3.5
   GMP + Water → Guanosine + hydrogenphosphate  (cytosol)
   Genes: SMU75_RS03400
   Rhea 27717; KEGG R01227; MetaNetX MNXR100381

34. Guanosine Aminohydrolase (r1384), EC 3.5.4.15
   Guanosine + Water + proton ⇌ Ammonium + xanthosine  (cytosol)
   Genes: SMU75_RS07705 or WP_002351146.1
   KEGG R02145; MetaNetX MNXR105466

35. Purine-Nucleoside Phosphorylase (Xanthosine) (PUNP7), EC 2.4.2.-, 2.4.2.1
   hydrogenphosphate + xanthosine ⇌ alpha-D-Ribose 1-phosphate + Xanthine  (cytosol)
   Genes: (SMU75_RS01715 or SMU75_RS01725) or (WP_002289755.1 or WP_002264102.1 or WP_002263785.1)
   Rhea 27641; KEGG R02297; MetaNetX MNXR103349

36. Purine-Nucleoside Phosphorylase (Adenosine) (PUNP1), EC 2.4.2.1
   Adenosine + hydrogenphosphate ⇌ Adenine + alpha-D-Ribose 1-phosphate  (cytosol)
   Genes: (SMU75_RS01715 or SMU75_RS01725) or (WP_002263785.1 or WP_002289755.1 or WP_002264102.1)
   Rhea 27645; KEGG R01561; MetaNetX MNXR103343

37. 5-Nucleotidase (XMP) (NTD10), EC 3.1.3.5
   Water + Xanthosine 5-phosphate → hydrogenphosphate + xanthosine  (cytosol)
   Genes: SMU75_RS03400
   Rhea 28533; KEGG R02719; MetaNetX MNXR102029

38. ATP:nucleoside-phosphate phosphotransferase (NPPH)
   ATP + Nucleoside phosphate ⇌ ADP + Nucleoside diphosphate  (cytosol)
   Genes: SMU75_RS06565 or gmk

39. 5-Nucleotidase (dAMP) (NTD6), EC 3.1.3.5, 3.1.3.89
   dAMP(2-) + Water → 2-deoxyadenosine + hydrogenphosphate  (cytosol)
   Genes: SMU75_RS03400
   Rhea 29374; KEGG R02088; MetaNetX MNXR102036

40. Deoxyadenosine Deaminase (DADA), EC 3.5.4.4
   2-deoxyadenosine + Water + proton → Deoxyinosine + Ammonium  (cytosol)
   Genes: SMU75_RS07560 or WP_002265184.1
   Rhea 28193; KEGG R02556; MetaNetX MNXR97076

41. 5-Nucleotidase (AMP) (NTD7), EC 3.1.3.5
   AMP + Water → Adenosine + hydrogenphosphate  (cytosol)
   Genes: SMU75_RS03400
   Rhea 29378; KEGG R00183; MetaNetX MNXR102037

42. Adenosine Kinase (ADNK1), EC 2.7.1.20, 2.7.1.74
   Adenosine + ATP → ADP + AMP + proton  (cytosol)
   Genes: SMU75_RS08015 or WP_019320764.1
   Rhea 20827; KEGG R00185; MetaNetX MNXR95456

43. 5-Nucleotidase (dGMP) (NTD8), EC 3.1.3.5, 3.1.3.89
   dGMP + Water → Deoxyguanosine + hydrogenphosphate  (cytosol)
   Genes: SMU75_RS03400
   Rhea 29382; KEGG R01968; MetaNetX MNXR102038

44. Ribonucleoside-Diphosphate Reductase (ADP) (RNDR1), EC 1.17.4.1
   ADP + Reduced thioredoxin → dADP + Water + Oxidized thioredoxin  (cytosol)
   Genes: SMU75_RS05840 and SMU75_RS00265 and SMU75_RS05845
   KEGG R02017; MetaNetX MNXR104060

45. Ribonucleoside-Diphosphate Reductase (GDP) (RNDR2), EC 1.17.4.1
   GDP + Reduced thioredoxin → dGDP + Water + Oxidized thioredoxin  (cytosol)
   Genes: SMU75_RS00265 and SMU75_RS05840 and SMU75_RS05845
   KEGG R02019; MetaNetX MNXR104062

46. Ribonucleoside-Diphosphate Reductase (UDP) (RNDR4), EC 1.17.4.1
   Reduced thioredoxin + UDP → dUDP + Water + Oxidized thioredoxin  (cytosol)
   Genes: SMU75_RS05840 and SMU75_RS00265 and SMU75_RS05845
   KEGG R02018; MetaNetX MNXR104066

47. ribonucleoside-triphosphate reductase (ATP) (RNTR1), EC 1.17.4.2
   ATP + Reduced thioredoxin → dATP + Water + Oxidized thioredoxin  (cytosol)
   Genes: SMU75_RS07845
   KEGG R02014; MetaNetX MNXR104070

48. ribonucleoside-triphosphate reductase (GTP) (RNTR2), EC 1.17.4.2
   GTP + Reduced thioredoxin → dGTP + Water + Oxidized thioredoxin  (cytosol)
   Genes: SMU75_RS07845
   KEGG R02020; MetaNetX MNXR104073

49. Nucleoside triphosphate tripolyhydrolase (NTPTP1), EC 3.1.5.1
   dGTP + Water → Deoxyguanosine + triphosphate(5-)  (cytosol)
   Genes: WP_002267546.1 or SMU75_RS03495
   MetaNetX MNXR69563

50. adenylate kinase (Inorganic triphosphate) (ADK2), EC 2.7.4.3
   AMP + triphosphate(5-) ⇌ ADP + Diphosphate  (cytosol)
   Genes: I6L88_RS07980 or SMU75_RS05490
   MetaNetX MNXR480

51. ribonucleoside-triphosphate reductase (UTP) (RNTR4), EC 1.17.4.2
   Reduced thioredoxin + UTP → dUTP + Water + Oxidized thioredoxin  (cytosol)
   Genes: SMU75_RS07845
   KEGG R02023; MetaNetX MNXR104079

52. Thymidine Kinase (ATP:Thymidine) (TMDK1), EC 2.7.1.145, 2.7.1.21
   ATP + Thymidine → ADP + dTMP + proton  (cytosol)
   Genes: WP_002262254.1 or SMU75_RS04125
   KEGG R01567; MetaNetX MNXR104885

53. UMP Kinase (UMPK), EC 2.7.4.14, 2.7.4.22, 2.7.4.4
   ATP + UMP ⇌ ADP + UDP  (cytosol)
   Genes: (I6L88_RS07980 or SMU75_RS05490) or (gmk or SMU75_RS06565)
   KEGG R00158; MetaNetX MNXR105118

54. Uridine triphosphate:AMP phosphotransferase (UTPATPT), EC 2.7.4.10
   AMP + UTP ⇌ ADP + UDP  (cytosol)
   Genes: 857125.3.778_17.peg
   MetaNetX MNXR73615